Streptomyces venezuelae (jmcamza/biotech-strains-gems): Folate Metabolism
Organism: Streptomyces venezuelae
11 reactions and 12 genes.
The model file names no subsystems; reactions are grouped by the subsystem or pathway that their identifiers have in BiGG, VMH, KEGG or MetaCyc, so a group may be only a fragment of its pathway.

reaction | equation | compartment | EC | gene rule | PMID
Glycolaldehyde dehydrogenase | Glycolaldehyde + H2O + NAD+ => Glycolate + 2 H+ + NADH | cytosol | 1.2.1.21 | WP_055641683.1 or WP_055642760.1 | -
2-amino-4-hydroxy-6-hydroxymethyldihydropteridine diphosphokinase | ATP + 2 Amino 4 hydroxy 6 hydroxymethyl 7 8 dihydropteridine => AMP + H+ + 2 Amino 4 hydroxy 6 hydroxymethyl 7 8 dihydropteridine diphosphate C7H8N5O8P2 | cytosol | - | WP_055642774.1 | -
Dihydropteroate synthase | 4-Aminobenzoate + 2 Amino 4 hydroxy 6 hydroxymethyl 7 8 dihydropteridine diphosphate C7H8N5O8P2 => Dihydropteroate + Diphosphate | cytosol | 2.5.1.15 | WP_055641482.1 or WP_055642775.1 | -
Formyltetrahydrofolate deformylase | 10-Formyltetrahydrofolate + H2O => Formate + H+ + 5,6,7,8-Tetrahydrofolate | cytosol | 3.5.1.10 | WP_055641986.1 | -
Glycine Cleavage System | Glycine + NAD+ + 5,6,7,8-Tetrahydrofolate => CO2 + 5,10-Methylenetetrahydrofolate + NADH + Ammonium | cytosol | 2.1.2.10 | WP_055641225.1 | -
Methylenetetrahydrofolate dehydrogenase (NADP) | 5,10-Methylenetetrahydrofolate + NADP+ <=> 5,10-Methenyltetrahydrofolate + NADPH | cytosol | 1.5.1.5 | WP_055639664.1 or WP_055641755.1 | -
Methenyltetrahydrofolate cyclohydrolase | H2O + 5,10-Methenyltetrahydrofolate <=> 10-Formyltetrahydrofolate + H+ | cytosol | 3.5.4.9 | WP_055639664.1 or WP_055641755.1 | -
Methylenetetrahydrofolate dehydrogenase  NAD | 5,10-Methylenetetrahydrofolate + NAD+ => 5,10-Methenyltetrahydrofolate + NADH | cytosol | 1.5.1.15 | WP_055639664.1 or WP_055641755.1 or WP_055645534.1 | -
5,10-methylenetetrahydrofolate reductase (NADH) | 2 H+ + 5,10-Methylenetetrahydrofolate + NADH => 5-Methyltetrahydrofolate + NAD+ | cytosol | 1.5.1.20 | WP_055642107.1 | -
5,10-methylenetetrahydrofolate reductase (NADH) | H+ + 5,10-Methylenetetrahydrofolate + NADH => 5-Methyltetrahydrofolate + NAD+ | cytosol | 1.5.1.20 | WP_055642107.1 | -
5 10 methylenetetrahydrofolatereductase  NADPH | 2 H+ + 5,10-Methylenetetrahydrofolate + NADPH => 5-Methyltetrahydrofolate + NADP+ | cytosol | 1.5.1.20 | WP_055644031.1 | -